1382922.3 (emmamglass/Bacterial_Pathogens_GENRE_Database): Lysine biosynthesis
Organism: Helicobacter pylori oki128
10 reactions and 11 genes.
The model file names no subsystems; reactions are grouped by the subsystem or pathway that their identifiers have in BiGG, VMH, KEGG or MetaCyc, so a group may be only a fragment of its pathway.
Gene identifiers with a prefix, such as hpyd:HPOKI128_02990, appear to be sequence matches in KEGG and can belong to other species.

1. Succinyl-Coa:2,3,4,5-Tetrahydropyridine-2,6-Dicarboxylate N-Succinyltransferase (rxn03031_c), EC 2.3.1.117
   tetrahydrodipicolinate + H2O + Succinyl-CoA <-> N-Succinyl-L-2-amino-6-oxopimelate + CoA  (cytosol)
   Genes: hpyd:HPOKI128_02990

2. N-Succinyl-L-2,6-Diaminoheptanedioate:2-Oxoglutarate Amino-Transferase (rxn03087_c), EC 2.6.1.17
   N-Succinyl-L-2,6-diaminopimelate + 2-Oxoglutarate <-> L-Glutamate + N-Succinyl-L-2-amino-6-oxopimelate  (cytosol)
   Genes: hcl:NCTC13205_00032

3. N-Succinyl-LL-2,6-diaminoheptanedioate amidohydrolase (rxn01973_c), EC 3.5.1.18
   N-Succinyl-L-2,6-diaminopimelate + H2O <-> LL-2,6-Diaminopimelate + Succinate  (cytosol)
   Genes: hpyd:HPOKI128_01160

4. DAPE (rxn27789_c), EC 5.1.1.7
   LL-2,6-Diaminopimelate <-> meso-2,6-Diaminopimelate  (cytosol)
   Genes: hpyd:HPOKI128_02685

5. DAP-decarboxylase (rxn27788_c), EC 4.1.1.20
   meso-2,6-Diaminopimelate + H+ -> L-Lysine + CO2  (cytosol)
   Genes: hpyd:HPOKI128_01575

6. N6-(L-1,3-Dicarboxypropyl)-L-Lysine:Nad+ Oxidoreductase (L-Lysine-Forming) (rxn00510_c), EC 1.5.1.7
   Saccharopine + H2O + NAD <-> NADH + 2-Oxoglutarate + L-Lysine + H+  (cytosol)
   Genes: hpyd:HPOKI128_06450

7. Udp-N-Acetylmuramoyl-L-Alanyl-D-Glutamate:(L)-Meso-2,6-Diaminoheptanedioate Gamma-Ligase (Adp-Forming) (rxn02011_c), EC 6.3.2.13
   UDP-N-acetylmuramoyl-L-alanyl-D-glutamate + ATP + meso-2,6-Diaminopimelate -> UDP-N-acetylmuramoyl-L-alanyl-D-gamma-glutamyl-meso-2-6-diaminopimelate + ADP + Phosphate + H+  (cytosol)
   Genes: hpyd:HPOKI128_06525

8. UDP-N-acetylmuramoyl-L-alanyl-D-glutamyl-meso-2,6-diaminopimeloyl-D-alanyl-D-alanine synthetase (rxn13914_c), EC 6.3.2.10, 6.3.2.15
   ATP + Ala-Ala + UDP-N-acetylmuramoyl-L-alanyl-D-gamma-glutamyl-meso-2-6-diaminopimelate <-> UDP-N-acetylmuramoyl-L-alanyl-D-glutamyl-6-carboxy-L-lysyl-D-alanyl- D-alanine + ADP + Phosphate + H+  (cytosol)
   Genes: hpyd:HPOKI128_03515 or hmo:HM1_1592 or upv:EJN92_15375

9. (S)-2,3,4,5-tetrahydropyridine-2,6-dicarboxylate:NAD(P)+ oxidoreductase (rxn27816_c), EC 1.3.1.26
   NAD + tetrahydrodipicolinate <-> Dihydrodipicolinate + NADH + H+  (cytosol)
   Genes: hpyd:HPOKI128_02550

10. (S)-2,3,4,5-tetrahydropyridine-2,6-dicarboxylate:NAD(P)+ oxidoreductase (rxn27815_c), EC 1.3.1.26
   NADP + tetrahydrodipicolinate <-> NADPH + H+ + Dihydrodipicolinate  (cytosol)
   Genes: hpyd:HPOKI128_02550